Alternate Carbon and Nitrogen source, D Amino acids Metabolism in an organism or community that the file does not name
Subsystem of SRR9222196.asm1 (Gibbons-Lab/2021_microbiome_course_data), a genome-scale metabolic model of an organism or community that the file does not name. It holds 3 reactions and 1 gene.
The model file names no subsystems; reactions are grouped by the subsystem or pathway that their identifiers have in BiGG, VMH, KEGG or MetaCyc, so a group may be only a fragment of its pathway.

1. D Amino acid dehydrogenase  arg D
   D-Arginine + FAD + H2O → 2-Oxoarginine + FADH2 + Ammonium  (cytosol)

2. Cysteine racemase
   L-Cysteine ⇌ D-Cysteine  (cytosol)
   Genes: k141_37_347

3. Methionine racemase
   L-Methionine ⇌ D-Methionine  (cytosol)
   Genes: k141_37_347